One subsystem of Lactobacillus_plantarum_WCFS1_SEED_model (yw595/SEED), a genome-scale metabolic model of Lactiplantibacillus plantarum WCFS1: 3 reactions and 3 genes.

- NAD + Glycerol <-> NADH + H+ + D-Glyceraldehyde in the cytosol. Glycerol:NAD+ oxidoreductase (EC 1.1.1.2), encoded by peg.2988.
- H2O + NAD + D-Glyceraldehyde <-> NADH + 2 H+ + Glycerate in the cytosol. D-Glyceraldehyde:NAD+ oxidoreductase (EC 1.2.1.3), encoded by peg.38.
- ATP + Glycerate <-> ADP + 3-Phosphoglycerate in the cytosol. ATP:(R)-glycerate 3-phosphotransferase (EC 2.7.1.31), encoded by peg.2661.

Subsystem: Glycerolipid and Glycerophospholipid Metabolism in Bacteria